# Metabolic pathways - Pseudopodoces humilis (Tibetan ground-tit) (part 5 of 14)
KEGG pathway phi01100
Organism: Pseudopodoces humilis (Tibetan ground-tit) (Eukaryotes > Animals > Birds > Passeriformes)
The steps and any description are KEGG's general ones. This genome's genes are matched to them by orthology.

[Inositol phosphate metabolism, PI=> PIP2 => Ins(1,4,5)P3 => Ins(1,3,4,5)P4 (module M00130, complete in this genome)]
(2) 1-Phosphatidyl-1D-myo-inositol 4-phosphate <=> 1-Phosphatidyl-D-myo-inositol 4,5-bisphosphate. ATP + 1-Phosphatidyl-1D-myo-inositol 4-phosphate <=> ADP + 1-Phosphatidyl-D-myo-inositol 4,5-bisphosphate (R03469, EC 2.7.1.68). Catalysed by 1-phosphatidylinositol-4-phosphate 5-kinase: PIP5K1C (102103398), PIP5K1B (102104210), PIP5K1A (102110678).
(3) 1-Phosphatidyl-D-myo-inositol 4,5-bisphosphate <=> D-myo-Inositol 1,4,5-trisphosphate. 1-Phosphatidyl-D-myo-inositol 4,5-bisphosphate + H2O <=> D-myo-Inositol 1,4,5-trisphosphate + 1,2-Diacyl-sn-glycerol (R03435, EC 3.1.4.11). Catalysed by phosphatidylinositol phospholipase C, gamma-1: LOC102100949 (102100949), PLCG1 (102114427); phosphatidylinositol phospholipase C, delta: PLCD4 (102100115), PLCD3 (102100695), PLCD1 (102108822); phosphatidylinositol phospholipase C, beta: PLCB4 (102100609), PLCB2 (102105081), PLCB1 (102113003); phosphatidylinositol phospholipase C, gamma-2: PLCG2 (102103443); phosphatidylinositol phospholipase C, epsilon: PLCE1 (102113055); phosphatidylinositol phospholipase C, zeta: PLCZ1 (102108407); phosphatidylinositol phospholipase C, eta: PLCH1 (102107488), PLCH2 (102114503).
(4) D-myo-Inositol 1,4,5-trisphosphate <=> 1D-myo-Inositol 1,3,4,5-tetrakisphosphate. ATP + D-myo-Inositol 1,4,5-trisphosphate <=> ADP + 1D-myo-Inositol 1,3,4,5-tetrakisphosphate (R03433, EC 2.7.1.127). Catalysed by 1D-myo-inositol-triphosphate 3-kinase: ITPKA (102104761), ITPKB (102113312).

[Inositol phosphate metabolism, Ins(1,3,4,5)P4 => Ins(1,3,4)P3 => myo-inositol (module M00131, complete in this genome)]
(1) 1D-myo-Inositol 1,3,4,5-tetrakisphosphate <=> 1D-myo-Inositol 1,3,4-trisphosphate. 1D-myo-Inositol 1,3,4,5-tetrakisphosphate + H2O <=> 1D-myo-Inositol 1,3,4-trisphosphate + Orthophosphate (R03430, EC 3.1.3.56). Catalysed by inositol polyphosphate 5-phosphatase INPP5A: INPP5A (102099529); inositol polyphosphate 5-phosphatase INPP5J/K: INPP5K (102101343), INPP5J (102114523).
(2) 1D-myo-Inositol 1,3,4-trisphosphate <=> D-myo-Inositol 3,4-bisphosphate. 1D-myo-Inositol 1,3,4-trisphosphate + H2O <=> D-myo-Inositol 3,4-bisphosphate + Orthophosphate (R03427, EC 3.1.3.57). Catalysed by inositol polyphosphate 1-phosphatase: INPP1 (102109751).
(3) D-myo-Inositol 3,4-bisphosphate <=> 1D-myo-Inositol 3-phosphate. D-myo-Inositol 3,4-bisphosphate + H2O <=> 1D-myo-Inositol 3-phosphate + Orthophosphate (R04372, EC 3.1.3.66). Catalysed by inositol polyphosphate-4-phosphatase: INPP4A (102101814), INPP4B (102107844).
(4) 1D-myo-Inositol 3-phosphate <=> myo-Inositol. 1D-myo-Inositol 3-phosphate + H2O <=> myo-Inositol + Orthophosphate (R01187, EC 3.1.3.25). Catalysed by myo-inositol-1(or 4)-monophosphatase: IMPA1 (102104501), IMPA2 (102108374).

[Glycosaminoglycan biosynthesis, linkage tetrasaccharide (module M00057, complete in this genome)]
(1) [Protein]-L-serine <=> (Xyl)1 (Ser)1. UDP-D-xylose + [Protein]-L-serine <=> UDP + G00154 (R05925, EC 2.4.2.26). Catalysed by protein xylosyltransferase: XYLT1 (102101523), XYLT2 (102112563).
(2) (Xyl)1 (Ser)1 <=> (Gal)1 (Xyl)1 (Ser)1. UDP-D-galactose + G00154 <=> UDP + G00155 (R05926, EC 2.4.1.133). Catalysed by xylosylprotein 4-beta-galactosyltransferase: B4GALT7 (102110580).
(3) (Gal)1 (Xyl)1 (Ser)1 <=> (Gal)2 (Xyl)1 (Ser)1. UDP-D-galactose + G00155 <=> UDP + G00156 (R05927, EC 2.4.1.134). Catalysed by galactosylxylosylprotein 3-beta-galactosyltransferase: B3GALT6 (102108353).
(4) (Gal)2 (Xyl)1 (Ser)1 <=> (Gal)2 (GlcA)1 (Xyl)1 (Ser)1. UDP-D-glucuronate + G00156 <=> UDP + G00157 (R05928, EC 2.4.1.135). Catalysed by galactosylgalactosylxylosylprotein 3-beta-glucuronosyltransferase 3: B3GAT3 (102105592).

[Melatonin biosynthesis, animals, tryptophan => serotonin => melatonin (module M00037, complete in this genome)]
(1) L-Tryptophan <=> 5-Hydroxy-L-tryptophan. Tetrahydrobiopterin + L-Tryptophan + Oxygen <=> 5-Hydroxy-L-tryptophan + Dihydrobiopterin + H2O (R01814, EC 1.14.16.4). Catalysed by tryptophan 5-monooxygenase: TPH2 (102103962), TPH1 (102106431).
(2) 5-Hydroxy-L-tryptophan <=> Serotonin. 5-Hydroxy-L-tryptophan <=> Serotonin + CO2 (R02701, EC 4.1.1.28). Catalysed by aromatic-L-amino-acid/L-tryptophan decarboxylase: DDC.
(3) Serotonin <=> N-Acetylserotonin. Acetyl-CoA + Serotonin <=> CoA + N-Acetylserotonin (R02911, EC 2.3.1.87). Catalysed by arylalkylamine N-acetyltransferase: AANAT (102107121).
(4) N-Acetylserotonin <=> Melatonin. S-Adenosyl-L-methionine + N-Acetylserotonin <=> S-Adenosyl-L-homocysteine + Melatonin (R03130, EC 2.1.1.4). Catalysed by acetylserotonin O-methyltransferase: ASMT (102106159).

[Histidine degradation, histidine => N-formiminoglutamate => glutamate (module M00045, complete in this genome)]
(1) L-Histidine <=> Urocanate. L-Histidine <=> Urocanate + Ammonia (R01168, EC 4.3.1.3). Catalysed by histidine ammonia-lyase: HAL (102100840).
(2) Urocanate <=> 4-Imidazolone-5-propanoate. 4-Imidazolone-5-propanoate <=> Urocanate + H2O (R02914, EC 4.2.1.49). Catalysed by urocanate hydratase: UROC1 (102110889).
(3) 4-Imidazolone-5-propanoate <=> N-Formimino-L-glutamate. 4-Imidazolone-5-propanoate + H2O <=> N-Formimino-L-glutamate (R02288, EC 3.5.2.7). Catalysed by imidazolonepropionase: AMDHD1 (102100655).
(4) N-Formimino-L-glutamate <=> N-Formyl-L-glutamate. Reaction R02286. No gene is listed for this step.
(5) N-Formyl-L-glutamate <=> L-Glutamate. Reaction R00525. No gene is listed for this step.
* Alternative to steps 4-5: N-Formimino-L-glutamate <=> L-Glutamate. 5-Formiminotetrahydrofolate + L-Glutamate <=> Tetrahydrofolate + N-Formimino-L-glutamate (R02287, EC 2.1.2.5). Catalysed by glutamate formiminotransferase / formiminotetrahydrofolate cyclodeaminase: FTCD (102106775).

[Glycine cleavage system (module M00621, complete in this genome)]
(1) Glycine + Lipoylprotein <=> [Protein]-S8-aminomethyldihydrolipoyllysine + CO2 (R03425, EC 1.4.4.2). Catalysed by glycine cleavage system P protein (glycine dehydrogenase): GLDC (102109290).
(2) [Protein]-S8-aminomethyldihydrolipoyllysine + Tetrahydrofolate <=> Dihydrolipoylprotein + 5,10-Methylenetetrahydrofolate + Ammonia (R04125, EC 2.1.2.10). Catalysed by glycine cleavage system T protein (aminomethyltransferase): AMT (102101090).
(3) Dihydrolipoylprotein <=> Lipoylprotein. Dihydrolipoylprotein + NAD+ <=> Lipoylprotein + NADH + H+ (R03815, EC 1.8.1.4). Catalysed by dihydrolipoyl dehydrogenase: DLD.
(4) From the substrate of step 2: Glycine + Tetrahydrofolate <=> Ammonia + 5,10-Methylenetetrahydrofolate. Glycine + Tetrahydrofolate + NAD+ <=> 5,10-Methylenetetrahydrofolate + Ammonia + CO2 + NADH + H+ (R01221, EC 1.4.1.27). Catalysed by glycine cleavage system P protein (glycine dehydrogenase): GLDC; dihydrolipoyl dehydrogenase: DLD; glycine cleavage system T protein (aminomethyltransferase): AMT; glycine cleavage system H protein: GCSH (102104167).

[Galactose degradation, Leloir pathway, galactose => alpha-D-glucose-1P (module M00632, complete in this genome)]
(1) D-Galactose <=> alpha-D-Galactose (R10619, EC 5.1.3.3). Catalysed by aldose 1-epimerase: GALM (102103316).
(2) alpha-D-Galactose <=> alpha-D-Galactose 1-phosphate. ATP + alpha-D-Galactose <=> ADP + alpha-D-Galactose 1-phosphate (R01092, EC 2.7.1.6). Catalysed by galactokinase: GALK1 (102102640).
(3) alpha-D-Galactose 1-phosphate + UDP-glucose <=> UDP-alpha-D-galactose + D-Glucose 1-phosphate. UDP-glucose + alpha-D-Galactose 1-phosphate <=> D-Glucose 1-phosphate + UDP-alpha-D-galactose (R00955, EC 2.7.7.12). Catalysed by UDPglucose--hexose-1-phosphate uridylyltransferase: GALT (102110537).
(4) UDP-alpha-D-galactose <=> UDP-glucose. UDP-glucose <=> UDP-alpha-D-galactose (R00291, EC 5.1.3.2). Catalysed by UDP-glucose 4-epimerase: GALE (102112766).

[Sulfoglycolipids biosynthesis, ceramide/1-alkyl-2-acylglycerol => sulfatide/seminolipid (module M00067, complete in this genome)]
(1) N-Acylsphingosine <=> Galactosylceramide. UDP-alpha-D-galactose + N-Acylsphingosine <=> UDP + Galactosylceramide (R01500, EC 2.4.1.47). Catalysed by ceramide galactosyltransferase: UGT8 (102107687), 102108262.
(2) Galactosylceramide <=> Sulfatide. 3'-Phosphoadenylyl sulfate + Galactosylceramide <=> Adenosine 3',5'-bisphosphate + Sulfatide (R04017, EC 2.8.2.11). Catalysed by galactosylceramide sulfotransferase: GAL3ST1 (102111822).
(3) New starting compound: 1-Alkyl-2-acylglycerol <=> Galactosyl-1-alkyl-2-acylglycerol. 1-Alkyl-2-acylglycerol + UDP-alpha-D-galactose <=> Galactosyl-1-alkyl-2-acylglycerol + UDP (R10804, EC 2.4.1.47). Catalysed by ceramide galactosyltransferase: UGT8, 102108262.
(4) Galactosyl-1-alkyl-2-acylglycerol <=> Seminolipid. 3'-Phosphoadenylyl sulfate + Galactosyl-1-alkyl-2-acylglycerol <=> Adenosine 3',5'-bisphosphate + Seminolipid (R10805, EC 2.8.2.11). Catalysed by galactosylceramide sulfotransferase: GAL3ST1.

[Dermatan sulfate degradation (module M00076, complete in this genome)]
(1) Dermatan sulfate <=> (GalNAc)2 (GlcA)1 (LIdoA)1 (S)3. Reaction R07820. No gene is listed for this step.
(2) (GalNAc)2 (GlcA)1 (LIdoA)1 (S)3 <=> (GalNAc)2 (GlcA)1 (LIdoA)1 (S)2. G13041 + H2O <=> G13042 + Sulfate (R07821, EC 3.1.6.13). Catalysed by iduronate 2-sulfatase: IDS.
(3) (GalNAc)2 (GlcA)1 (LIdoA)1 (S)2 <=> (GalNAc)2 (GlcA)1 (S)2. G13042 + H2O <=> G12336 + L-Iduronic acid (R07822, EC 3.2.1.76). Catalysed by L-iduronidase: IDUA.
(4) (GalNAc)2 (GlcA)1 (S)2 <=> (GalNAc)2 (GlcA)1 (S)1. G12336 + H2O <=> G13043 + Sulfate (R07823, EC 3.1.6.12). Catalysed by arylsulfatase B: ARSB (102102961).
(5) (GalNAc)2 (GlcA)1 (S)1 <=> DWA-2. G13043 + H2O <=> DWA-2 + N-Acetylgalactosamine (R07824, EC 3.2.1.35). Catalysed by hyaluronoglucosaminidase: HYAL1 (102101272), HYAL3 (102105429), 102111253, HYAL2 (102112351), HYAL4 (102114472).

[Fatty acid biosynthesis, initiation (module M00082, complete in this genome)]
(1) Acetyl-CoA <=> Malonyl-CoA. ATP + Acetyl-CoA + HCO3- <=> ADP + Orthophosphate + Malonyl-CoA (R00742, EC 6.4.1.2). Catalysed by acetyl-CoA carboxylase / biotin carboxylase 2: ACACB (102104651); acetyl-CoA carboxylase / biotin carboxylase 1: ACACA (102113126).
(2) Malonyl-CoA <=> Malonyl-[acyl-carrier protein]. Malonyl-CoA + Acyl-carrier protein <=> CoA + Malonyl-[acyl-carrier protein] (R01626, EC 2.3.1.39, 2.3.1.85). Catalysed by [acyl-carrier-protein] S-malonyltransferase: MCAT (102102909); fatty acid synthase, animal type: FASN.
(3) From the substrate of step 1: Acetyl-CoA <=> Acetyl-[acyl-carrier protein]. Acetyl-CoA + Acyl-carrier protein <=> CoA + Acetyl-[acyl-carrier protein] (R01624, EC 2.3.1.85). Catalysed by fatty acid synthase, animal type: FASN.
(4) Acetyl-[acyl-carrier protein] + Malonyl-[acyl-carrier protein] <=> Acetoacetyl-[acp]. Reaction R04355 (FASN, OXSM), as in step 1 of module M00083.

[Triacylglycerol biosynthesis (module M00089, complete in this genome)]
(1) sn-Glycerol 3-phosphate <=> 1-Acyl-sn-glycerol 3-phosphate. sn-Glycerol 3-phosphate + Acyl-CoA <=> 1-Acyl-sn-glycerol 3-phosphate + CoA (R00851, EC 2.3.1.15). Catalysed by glycerol-3-phosphate O-acyltransferase 1/2: GPAM (102109768), 102110297; glycerol-3-phosphate O-acyltransferase 3/4: GPAT4 (102101737), 102110335, 102110519.
(2) 1-Acyl-sn-glycerol 3-phosphate <=> Phosphatidate. Phosphatidate + CoA <=> 1-Acyl-sn-glycerol 3-phosphate + Acyl-CoA (R02241, EC 2.3.1.51). Catalysed by lysophosphatidate acyltransferase: AGPAT1 (102101003), 102105871, AGPAT1 (102106346), AGPAT2 (102114564); lysocardiolipin and lysophospholipid acyltransferase: LCLAT1 (102106370); lysophospholipid acyltransferase 1/2: MBOAT1 (102099338), MBOAT2 (102107414); lysophosphatidic acid acyltransferase / lysophosphatidylinositol acyltransferase: AGPAT4 (102100802), AGPAT3 (102105996); lysophosphatidiate acyltransferase: AGPAT5 (102112238).
(3) Phosphatidate <=> 1,2-Diacyl-sn-glycerol. Phosphatidate + H2O <=> 1,2-Diacyl-sn-glycerol + Orthophosphate (R02239, EC 3.1.3.4). Catalysed by phospholipid phosphatase: PLPP2 (102101243), PLPP1 (102107198), PLPP3 (102111145); phosphatidate phosphatase LPIN: LPIN3 (102099088), LPIN2 (102103045), LPIN1 (102103187).
(4) 1,2-Diacyl-sn-glycerol <=> Triacylglycerol. Triacylglycerol + CoA <=> 1,2-Diacyl-sn-glycerol + Acyl-CoA (R02251, EC 2.3.1.20). Catalysed by diacylglycerol O-acyltransferase 2: 102100921, DGAT2 (102107779).

[UDP-GlcNAc biosynthesis, eukaryotes, Fru-6P => UDP-GlcNAc (module M00892, complete in this genome)]
(1) D-Fructose 6-phosphate <=> D-Glucosamine 6-phosphate. L-Glutamine + D-Fructose 6-phosphate <=> L-Glutamate + D-Glucosamine 6-phosphate (R00768, EC 2.6.1.16). Catalysed by glutamine---fructose-6-phosphate transaminase (isomerizing): GFPT2 (102107173), GFPT1 (102107995).
(2) D-Glucosamine 6-phosphate <=> N-Acetyl-D-glucosamine 6-phosphate. Acetyl-CoA + D-Glucosamine 6-phosphate <=> CoA + N-Acetyl-D-glucosamine 6-phosphate (R02058, EC 2.3.1.4). Catalysed by glucosamine-phosphate N-acetyltransferase: GNPNAT1 (102110916).
(3) N-Acetyl-D-glucosamine 6-phosphate <=> N-Acetyl-alpha-D-glucosamine 1-phosphate (R08193, EC 5.4.2.3). Catalysed by phosphoacetylglucosamine mutase: PGM3 (102100109).
(4) N-Acetyl-alpha-D-glucosamine 1-phosphate <=> UDP-N-acetyl-alpha-D-glucosamine. UTP + N-Acetyl-alpha-D-glucosamine 1-phosphate <=> Diphosphate + UDP-N-acetyl-alpha-D-glucosamine (R00416, EC 2.7.7.23). Catalysed by UDP-N-acetylglucosamine/UDP-N-acetylgalactosamine diphosphorylase: UAP1L1 (102104590), UAP1 (102107795).

[Proline metabolism (module M00972, complete in this genome)]
(1) L-Ornithine <=> L-Glutamate 5-semialdehyde. L-Ornithine + 2-Oxoglutarate <=> L-Glutamate 5-semialdehyde + L-Glutamate (R00667, EC 2.6.1.13). Catalysed by ornithine--oxo-acid transaminase: OAT (102110792).
(2) L-Glutamate 5-semialdehyde <=> (S)-1-Pyrroline-5-carboxylate. L-Glutamate 5-semialdehyde <=> (S)-1-Pyrroline-5-carboxylate + H2O (R03314). Non-enzymatic.
(3) (S)-1-Pyrroline-5-carboxylate <=> L-Proline. L-Proline + NAD+ <=> (S)-1-Pyrroline-5-carboxylate + NADH + H+ (R01248, EC 1.5.1.2). Catalysed by pyrroline-5-carboxylate reductase: PYCR3 (102100161), PYCR1 (102104358). Alternatively: L-Proline + NADP+ <=> (S)-1-Pyrroline-5-carboxylate + NADPH + H+ (R01251, EC 1.5.1.2). Catalysed by pyrroline-5-carboxylate reductase: PYCR3, PYCR1.
(4) L-Proline <=> (S)-1-Pyrroline-5-carboxylate. L-Proline + Quinone <=> (S)-1-Pyrroline-5-carboxylate + Hydroquinone (R01253, EC 1.5.5.2). Catalysed by proline dehydrogenase: PRODH (102112554).

[GPI-anchor remodeling (module M00983, complete in this genome)]
(1) C22970 <=> C22971. C22970 + H2O <=> C22971 + Hexadecanoic acid (R13398, EC 3.-.-.-). Catalysed by GPI inositol-deacylase: PGAP1 (102111512).
(2) C22971 <=> C22963. C22971 + H2O <=> C22963 + Ethanolamine phosphate (R13399, EC 3.1.-.-). Catalysed by ethanolamine phosphate phosphodiesterase: MPPE1 (102108194).
(3) C22963 <=> C22964. C22963 + H2O <=> C22964 + Unsaturated fatty acid (R13394, EC 3.1.1.-). Catalysed by post-GPI attachment to proteins factor 3: PGAP3 (102108652).
(4) C22964 <=> C22965. C22964 + Stearoyl-CoA <=> C22965 + CoA (R13396, EC 2.3.1.-). Catalysed by post-GPI attachment to proteins factor 2: PGAP2 (102102572).

[Serine biosynthesis, glycerate-3P => serine (module M00020, complete in this genome)]
(1) 3-Phospho-D-glycerate <=> 3-Phosphonooxypyruvate. 3-Phospho-D-glycerate + NAD+ <=> 3-Phosphonooxypyruvate + NADH + H+ (R01513, EC 1.1.1.95). Catalysed by D-3-phosphoglycerate dehydrogenase / 2-oxoglutarate reductase: PHGDH (102109853).
(2) 3-Phosphonooxypyruvate <=> O-Phospho-L-serine. O-Phospho-L-serine + 2-Oxoglutarate <=> 3-Phosphonooxypyruvate + L-Glutamate (R04173, EC 2.6.1.52). Catalysed by phosphoserine aminotransferase: PSAT1 (102102937).
(3) O-Phospho-L-serine <=> L-Serine. O-Phospho-L-serine + H2O <=> L-Serine + Orthophosphate (R00582, EC 3.1.3.3). Catalysed by phosphoserine phosphatase: PSPH (102105316).

[GABA (gamma-Aminobutyrate) shunt (module M00027, complete in this genome)]
(1) L-Glutamate <=> 4-Aminobutanoate. L-Glutamate <=> 4-Aminobutanoate + CO2 (R00261, EC 4.1.1.15). Catalysed by glutamate decarboxylase: GAD1 (102099261), GAD2 (102102739).
(2) 4-Aminobutanoate <=> Succinate semialdehyde. 4-Aminobutanoate + 2-Oxoglutarate <=> Succinate semialdehyde + L-Glutamate (R01648, EC 2.6.1.19). Catalysed by 4-aminobutyrate aminotransferase / (S)-3-amino-2-methylpropionate transaminase: ABAT (102112613).
(3) Succinate semialdehyde <=> Succinate. Succinate semialdehyde + NAD+ + H2O <=> Succinate + NADH + H+ (R00713, EC 1.2.1.24). Catalysed by succinate-semialdehyde dehydrogenase: ALDH5A1 (102114491).

[C10-C20 isoprenoid biosynthesis, non-plant eukaryotes (module M00367, complete in this genome)]
(1) Dimethylallyl diphosphate + Isopentenyl diphosphate <=> Geranyl diphosphate. Dimethylallyl diphosphate + Isopentenyl diphosphate <=> Diphosphate + Geranyl diphosphate (R01658, EC 2.5.1.1). Catalysed by farnesyl diphosphate synthase: FDPS (102110858); geranylgeranyl diphosphate synthase, type III: GGPS1 (102113480).
(2) Geranyl diphosphate + Isopentenyl diphosphate <=> trans,trans-Farnesyl diphosphate. Geranyl diphosphate + Isopentenyl diphosphate <=> Diphosphate + trans,trans-Farnesyl diphosphate (R02003, EC 2.5.1.10). Catalysed by farnesyl diphosphate synthase: FDPS; geranylgeranyl diphosphate synthase, type III: GGPS1.
(3) trans,trans-Farnesyl diphosphate + Isopentenyl diphosphate <=> Geranylgeranyl diphosphate. trans,trans-Farnesyl diphosphate + Isopentenyl diphosphate <=> Diphosphate + Geranylgeranyl diphosphate (R02061, EC 2.5.1.29). Catalysed by geranylgeranyl diphosphate synthase, type III: GGPS1.

[Inositol phosphate metabolism, Ins(1,3,4)P3 => phytate (module M00132, complete in this genome)]
(1) 1D-myo-Inositol 1,3,4-trisphosphate <=> 1D-myo-Inositol 1,3,4,6-tetrakisphosphate. ATP + 1D-myo-Inositol 1,3,4-trisphosphate <=> ADP + 1D-myo-Inositol 1,3,4,6-tetrakisphosphate (R03429, EC 2.7.1.159). Catalysed by inositol-1,3,4-trisphosphate 5/6-kinase / inositol-tetrakisphosphate 1-kinase: ITPK1 (102106037).
(2) 1D-myo-Inositol 1,3,4,6-tetrakisphosphate <=> 1D-myo-Inositol 1,3,4,5,6-pentakisphosphate. ATP + 1D-myo-Inositol 1,3,4,6-tetrakisphosphate <=> ADP + 1D-myo-Inositol 1,3,4,5,6-pentakisphosphate (R03478, EC 2.7.1.140). Catalysed by inositol-polyphosphate multikinase: IPMK (102102225).
(3) 1D-myo-Inositol 1,3,4,5,6-pentakisphosphate <=> Phytic acid. Phytic acid + ADP <=> 1D-myo-Inositol 1,3,4,5,6-pentakisphosphate + ATP (R05202, EC 2.7.1.158). Catalysed by inositol-pentakisphosphate 2-kinase: IPPK (102102622).

[Glycosaminoglycan biosynthesis, chondroitin sulfate backbone (module M00058, complete in this genome)]
(1) (Gal)2 (GlcA)1 (Xyl)1 (Ser)1 <=> (Gal)2 (GalNAc)1 (GlcA)1 (Xyl)1 (Ser)1. UDP-N-acetyl-D-galactosamine + G00157 <=> UDP + G00158 (R05929, EC 2.4.1.174). Catalysed by chondroitin sulfate N-acetylgalactosaminyltransferase 1/2: CSGALNACT2 (102113363), CSGALNACT1 (102113419).
(2) (Gal)2 (GalNAc)1 (GlcA)1 (Xyl)1 (Ser)1 <=> (Gal)2 (GalNAc)1 (GlcA)2 (Xyl)1 (Ser)1. UDP-D-glucuronate + G00158 <=> UDP + G00159 (R05931, EC 2.4.1.226). Catalysed by chondroitin polymerizing factor: CHPF (102105051); chondroitin polymerizing factor 2: CHPF2 (102110734); chondroitin sulfate synthase: CHSY1 (102104336), CHSY3 (102107624).
(3) (Gal)2 (GalNAc)1 (GlcA)2 (Xyl)1 (Ser)1 <=> (Gal)2 (GalNAc)2 (GlcA)2 (Xyl)1 (Ser)1. UDP-N-acetyl-D-galactosamine + G00159 <=> UDP + G00160 (R05932, EC 2.4.1.175). Catalysed by chondroitin polymerizing factor: CHPF; chondroitin sulfate synthase: CHSY1, CHSY3.

[Glycosaminoglycan biosynthesis, heparan sulfate backbone (module M00059, complete in this genome)]
(1) (Gal)2 (GlcA)1 (Xyl)1 (Ser)1 <=> (Gal)2 (GlcA)1 (GlcNAc)1 (Xyl)1 (Ser)1. UDP-N-acetyl-D-glucosamine + G00157 <=> UDP + G00162 (R05930, EC 2.4.1.223). Catalysed by alpha-1,4-N-acetylglucosaminyltransferase EXTL2: EXTL2 (102114416); alpha-1,4-N-acetylglucosaminyltransferase EXTL3: EXTL3 (102105383).
(2) (Gal)2 (GlcA)1 (GlcNAc)1 (Xyl)1 (Ser)1 <=> (Gal)2 (GlcA)2 (GlcNAc)1 (Xyl)1 (Ser)1. UDP-D-glucuronate + G00162 <=> UDP + G00163 (R05935, EC 2.4.1.225). Catalysed by glucuronyl/N-acetylglucosaminyl transferase EXT1: EXT1 (102099981), EXTL1 (102111356); glucuronyl/N-acetylglucosaminyl transferase EXT2: EXT2 (102107359).
(3) (Gal)2 (GlcA)2 (GlcNAc)1 (Xyl)1 (Ser)1 <=> (Gal)2 (GlcA)2 (GlcNAc)2 (Xyl)1 (Ser)1. UDP-N-acetyl-D-glucosamine + G00163 <=> UDP + G00164 (R05936, EC 2.4.1.224). Catalysed by alpha-1,4-N-acetylglucosaminyltransferase EXTL3: EXTL3.

[Creatine pathway (module M00047, complete in this genome)]
(1) L-Arginine <=> Guanidinoacetate. L-Arginine + Glycine <=> L-Ornithine + Guanidinoacetate (R00565, EC 2.1.4.1). Catalysed by glycine amidinotransferase: GATM (102107354).
(2) Guanidinoacetate <=> Creatine. S-Adenosyl-L-methionine + Guanidinoacetate <=> S-Adenosyl-L-homocysteine + Creatine (R01883, EC 2.1.1.2). Catalysed by guanidinoacetate N-methyltransferase: GAMT (102112087).
(3) Creatine <=> Phosphocreatine. ATP + Creatine <=> ADP + Phosphocreatine (R01881, EC 2.7.3.2). Catalysed by creatine kinase: CKMT1A (102102250), CKB (102108381), CKMT2 (102112575); creatine kinase M-type: 102102914.
(4) Phosphocreatine <=> Creatinine. Phosphocreatine <=> Creatinine + Orthophosphate (R07420). Non-enzymatic.

[Proline biosynthesis, glutamate => proline (module M00015, complete in this genome)]
(1) L-Glutamate <=> L-Glutamyl 5-phosphate. ATP + L-Glutamate <=> ADP + L-Glutamyl 5-phosphate (R00239, EC 2.7.2.11). Catalysed by delta-1-pyrroline-5-carboxylate synthetase: ALDH18A1 (102099899).
(2) L-Glutamyl 5-phosphate <=> L-Glutamate 5-semialdehyde. L-Glutamate 5-semialdehyde + Orthophosphate + NADP+ <=> L-Glutamyl 5-phosphate + NADPH + H+ (R03313, EC 1.2.1.41). Catalysed by delta-1-pyrroline-5-carboxylate synthetase: ALDH18A1.
(3) L-Glutamate 5-semialdehyde <=> (S)-1-Pyrroline-5-carboxylate. L-Glutamate 5-semialdehyde <=> (S)-1-Pyrroline-5-carboxylate + H2O (R03314). Non-enzymatic.
(4) (S)-1-Pyrroline-5-carboxylate <=> L-Proline. Reaction R01251 (PYCR3, PYCR1), as in step 3 of module M00972.

[Acylglycerol degradation (module M00098, complete in this genome)]
(1) Triacylglycerol <=> 1,2-Diacyl-sn-glycerol. Triacylglycerol + H2O <=> 1,2-Diacyl-sn-glycerol + Fatty acid (R02250, EC 3.1.1.3). Catalysed by pancreatic triacylglycerol lipase: 102099502; pancreatic lipase-related protein 3: 102105792; patatin-like phospholipase domain-containing protein 2: PNPLA2 (102100353), LOC102102532 (102102532); hepatic triacylglycerol lipase: LIPC (102113988); endothelial lipase: LIPG (102099279).
(2) 1,2-Diacyl-sn-glycerol <=> 1-Acylglycerol. 1,2-Diacyl-sn-glycerol + H2O <=> 1-Acylglycerol + Fatty acid (R02687, EC 3.1.1.3). Catalysed by pancreatic triacylglycerol lipase: 102099502; pancreatic lipase-related protein 3: 102105792; patatin-like phospholipase domain-containing protein 2: PNPLA2, LOC102102532; hepatic triacylglycerol lipase: LIPC; endothelial lipase: LIPG.
(3) 1-Acylglycerol <=> Glycerol. 1-Acylglycerol + H2O <=> Glycerol + Fatty acid (R01351, EC 3.1.1.23). Catalysed by acylglycerol lipase: MGLL (102110324); abhydrolase domain-containing protein 16A: 102112332.

[Propanoyl-CoA metabolism, propanoyl-CoA => succinyl-CoA (module M00741, complete in this genome)]
(1) Propanoyl-CoA <=> (S)-Methylmalonyl-CoA. ATP + Propanoyl-CoA + HCO3- <=> ADP + Orthophosphate + (S)-Methylmalonyl-CoA (R01859, EC 6.4.1.3). Catalysed by propionyl-CoA carboxylase alpha subunit: PCCA (102105221); propionyl-CoA carboxylase beta subunit: PCCB (102113699).
(2) (S)-Methylmalonyl-CoA <=> (R)-Methylmalonyl-CoA. (R)-Methylmalonyl-CoA <=> (S)-Methylmalonyl-CoA (R02765, EC 5.1.99.1). Catalysed by methylmalonyl-CoA/ethylmalonyl-CoA epimerase: MCEE (102108013).
(3) (R)-Methylmalonyl-CoA <=> Succinyl-CoA (R00833, EC 5.4.99.2). Catalysed by methylmalonyl-CoA mutase: MMUT (102100078).

[Betaine biosynthesis, choline => betaine (module M00555, complete in this genome)]
(1) Choline <=> Betaine aldehyde. Choline + Acceptor <=> Betaine aldehyde + Reduced acceptor (R01025, EC 1.1.99.1). Catalysed by choline dehydrogenase: CHDH (102103125).
(2) Betaine aldehyde <=> Betaine. Betaine aldehyde + NAD+ + H2O <=> Betaine + NADH + 2 H+ (R02565, EC 1.2.1.8). Catalysed by aldehyde dehydrogenase family 7 member A1: ALDH7A1. Alternatively: Betaine aldehyde + NADP+ + H2O <=> Betaine + NADPH + 2 H+ (R02566, EC 1.2.1.8). Catalysed by aldehyde dehydrogenase family 7 member A1: ALDH7A1.

[Glycosphingolipid biosynthesis, ganglio series, LacCer => GT3 (module M00069, complete in this genome)]
(1) Lactosylceramide <=> GM3. CMP-N-acetylneuraminate + Lactosylceramide <=> CMP + GM3 (R05937, EC 2.4.3.9). Catalysed by lactosylceramide alpha-2,3-sialyltransferase (sialyltransferase 9): ST3GAL5 (102100405).
(2) GM3 <=> GD3. CMP-N-acetylneuraminate + GM3 <=> CMP + GD3 (R05940, EC 2.4.3.8). Catalysed by alpha-N-acetylneuraminate alpha-2,8-sialyltransferase (sialyltransferase 8A): ST8SIA1 (102111773).
(3) GD3 <=> GT3. CMP-N-acetylneuraminate + GD3 <=> CMP + GT3 (R05947, EC 2.4.3.8). Catalysed by alpha-N-acetyl-neuraminate alpha-2,8-sialyltransferase (sialyltransferase 8E): ST8SIA5 (102102385); alpha-N-acetylneuraminate alpha-2,8-sialyltransferase (sialyltransferase 8A): ST8SIA1.

[Phosphatidylcholine (PC) biosynthesis, choline => PC (module M00090, complete in this genome)]
(1) Choline <=> Choline phosphate. ATP + Choline <=> ADP + Choline phosphate (R01021, EC 2.7.1.32). Catalysed by choline/ethanolamine kinase: CHKB (102101564), CHKA (102101707).
(2) Choline phosphate <=> CDP-choline. CTP + Choline phosphate <=> Diphosphate + CDP-choline (R01890, EC 2.7.7.15). Catalysed by choline-phosphate cytidylyltransferase: PCYT1A (102100486), PCYT1B (102100833).
(3) CDP-choline <=> Phosphatidylcholine. CDP-choline + 1,2-Diacyl-sn-glycerol <=> CMP + Phosphatidylcholine (R01321, EC 2.7.8.2). Catalysed by diacylglycerol cholinephosphotransferase: CHPT1 (102108343); choline/ethanolamine phosphotransferase: CEPT1 (102104902).

[Phosphatidylcholine (PC) biosynthesis, PE => PC (module M00091, complete in this genome)]
(1) Phosphatidylethanolamine <=> Phosphatidyl-N-methylethanolamine. S-Adenosyl-L-methionine + Phosphatidylethanolamine <=> S-Adenosyl-L-homocysteine + Phosphatidyl-N-methylethanolamine (R02056, EC 2.1.1.17). Catalysed by phosphatidylethanolamine/phosphatidyl-N-methylethanolamine N-methyltransferase: PEMT (102111635).
(2) Phosphatidyl-N-methylethanolamine <=> Phosphatidyl-N-dimethylethanolamine. S-Adenosyl-L-methionine + Phosphatidyl-N-methylethanolamine <=> S-Adenosyl-L-homocysteine + Phosphatidyl-N-dimethylethanolamine (R03424, EC 2.1.1.71). Catalysed by phosphatidylethanolamine/phosphatidyl-N-methylethanolamine N-methyltransferase: PEMT.
(3) Phosphatidyl-N-dimethylethanolamine <=> Phosphatidylcholine. S-Adenosyl-L-methionine + Phosphatidyl-N-dimethylethanolamine <=> S-Adenosyl-L-homocysteine + Phosphatidylcholine (R01320, EC 2.1.1.71). Catalysed by phosphatidylethanolamine/phosphatidyl-N-methylethanolamine N-methyltransferase: PEMT.

[Phosphatidylethanolamine (PE) biosynthesis, ethanolamine => PE (module M00092, complete in this genome)]
(1) Ethanolamine <=> Ethanolamine phosphate. ATP + Ethanolamine <=> ADP + Ethanolamine phosphate (R01468, EC 2.7.1.82). Catalysed by ethanolamine kinase: ETNK2 (102100624), ETNK1 (102111399); choline/ethanolamine kinase: CHKB, CHKA.
(2) Ethanolamine phosphate <=> CDP-ethanolamine. CTP + Ethanolamine phosphate <=> Diphosphate + CDP-ethanolamine (R02038, EC 2.7.7.14). Catalysed by ethanolamine-phosphate cytidylyltransferase: PCYT2 (102105267).
(3) CDP-ethanolamine <=> Phosphatidylethanolamine. CDP-ethanolamine + 1,2-Diacyl-sn-glycerol <=> CMP + Phosphatidylethanolamine (R02057, EC 2.7.8.1). Catalysed by ethanolaminephosphotransferase: 102108852, SELENOI (102113784); choline/ethanolamine phosphotransferase: CEPT1.

[Glycogen biosynthesis, glucose-1P => glycogen/starch (module M00854, complete in this genome)]
(1) D-Glucose 1-phosphate <=> UDP-glucose. Reaction R00289 (UGP2), as in step 1 of module M00129.
(2) UDP-glucose <=> Amylose. UDP-glucose + Amylose <=> UDP + Amylose (R00292, EC 2.4.1.11). Catalysed by glycogen synthase: GYS2 (102105522), 102106773; glycogenin: GYG2 (102111619), GYG1 (102114605).
(3) From the substrate of step 1: D-Glucose 1-phosphate <=> ADP-glucose. Reaction R00948. No gene is listed for this step.
(4) ADP-glucose <=> Amylose. Reaction R02421. No gene is listed for this step.
(5) Amylose <=> Starch (R02110, EC 2.4.1.18). Catalysed by 1,4-alpha-glucan branching enzyme: GBE1 (102101162).

[Lipoic acid biosynthesis, animals and bacteria, octanoyl-ACP => dihydrolipoyl-H => dihydrolipoyl-E2 (module M00883, complete in this genome)]
(1) Octanoyl-[acp] <=> [Glycine cleavage system H]-N6-octanoyl-L-lysine. Octanoyl-[acp] + Glycine cleavage system H <=> [Glycine cleavage system H]-N6-octanoyl-L-lysine + Acyl-carrier protein (R12428, EC 2.3.1.181). Catalysed by lipoyl(octanoyl) transferase 2: LIPT2 (102111526).
(2) [Glycine cleavage system H]-N6-octanoyl-L-lysine <=> Dihydrolipoylprotein. [Glycine cleavage system H]-N6-octanoyl-L-lysine + [Fe-S] cluster scaffold protein carrying a [4Fe-4S]2+ cluster + 2 S-Adenosyl-L-methionine + 2 Reduced [2Fe-2S] ferredoxin + 8 H+ <=> Dihydrolipoylprotein + [Fe-S] cluster scaffold protein + 2 Hydrogen sulfide + 4 Fe2+ + 2 L-Methionine + 2 5'-Deoxyadenosine + 2 Oxidized [2Fe-2S] ferredoxin (R12424, EC 2.8.1.8). Catalysed by lipoyl synthase: LIAS (102106477).
(3) Dihydrolipoylprotein <=> Enzyme N6-(dihydrolipoyl)lysine. Dihydrolipoylprotein + Lipoyl-carrier protein E2 <=> Glycine cleavage system H + Enzyme N6-(dihydrolipoyl)lysine (R12432, EC 2.3.1.204). Catalysed by lipoyltransferase 1: LIPT1 (102102542).

[Betaine metabolism, animals, betaine => glycine (module M00974, complete in this genome)]
(1) Betaine <=> N,N-Dimethylglycine. Betaine + L-Homocysteine <=> N,N-Dimethylglycine + L-Methionine (R02821, EC 2.1.1.5). Catalysed by betaine-homocysteine S-methyltransferase: LOC102112767 (102112767).
(2) N,N-Dimethylglycine <=> Sarcosine. N,N-Dimethylglycine + Tetrahydrofolate + Electron-transferring flavoprotein <=> Sarcosine + 5,10-Methylenetetrahydrofolate + Reduced electron-transferring flavoprotein (R01565, EC 1.5.8.4). Catalysed by dimethylglycine dehydrogenase: DMGDH (102112577).
(3) Sarcosine <=> Glycine. Sarcosine + Tetrahydrofolate + Electron-transferring flavoprotein <=> Glycine + 5,10-Methylenetetrahydrofolate + Reduced electron-transferring flavoprotein (R00611, EC 1.5.8.3). Catalysed by sarcosine dehydrogenase: SARDH (102100623).
